BIFIDOSHUNT2 in an organism or community that the file does not name
Subsystem of bin1 (pavan-kumar-s/community_modelling), a genome-scale metabolic model of an organism or community that the file does not name. It holds 38 reactions and 22 genes.

- D-Glucose + ATP => H+ + ADP + D-glucose-6-phosphate in the cytosol. ATP:D-glucose 6-phosphotransferase (EC 2.7.1.1, 2.7.1.2), encoded by NODE_1_1130575_1129706 or NODE_11_149116_148235 or NODE_3_117934_118839.
- D-glucose-6-phosphate <=> D-fructose-6-phosphate in the cytosol. D-glucose-6-phosphate aldose-ketose-isomerase (EC 5.3.1.9), encoded by NODE_7_24117_25760.
- D-fructose-6-phosphate + Glyceraldehyde3-phosphate <=> D-Xylulose5-phosphate + D-Erythrose4-phosphate in the cytosol. D-Fructose 6-phosphate:D-glyceraldehyde-3-phosphate glycolaldehyde transferase (EC 2.2.1.1), encoded by NODE_17_29089_31035 or NODE_2_397503_395548.
- D-Ribulose5-phosphate <=> D-Xylulose5-phosphate in the cytosol. D-Ribulose-5-phosphate 3-epimerase (EC 5.1.3.1), encoded by NODE_8_268658_269329.
- Phosphate + D-Xylulose5-phosphate => H2O + Acetylphosphate + Glyceraldehyde3-phosphate in the cytosol. D-Xylulose 5-phosphate D-glyceraldehyde-3-phosphate-lyase (adding phosphate; acetyl-phosphate-forming) (EC 4.1.2.9), no gene assigned.
- Phosphate + NAD + Glyceraldehyde3-phosphate <=> H+ + NADH + 1,3-Bisphospho-D-glycerate in the cytosol. D-Glyceraldehyde-3-phosphate:NAD+ oxidoreductase(phosphorylating) (EC 1.2.1.12), encoded by NODE_1_591675_590704 or NODE_1_852954_851965 or NODE_2_395124_394114.
- ATP + 3-Phosphoglycerate <=> ADP + 1,3-Bisphospho-D-glycerate in the cytosol. ATP:3-phospho-D-glycerate 1-phosphotransferase (EC 2.7.2.3), encoded by NODE_2_394053_392893.
- Glyceraldehyde3-phosphate + Sedoheptulose7-phosphate <=> ribose-5-phosphate + D-Xylulose5-phosphate in the cytosol. Sedoheptulose-7-phosphate:D-glyceraldehyde-3-phosphate glycolaldehyde transferase (EC 2.2.1.1), encoded by NODE_17_29089_31035 or NODE_2_397503_395548.
- ribose-5-phosphate <=> D-Ribulose5-phosphate in the cytosol. D-ribose-5-phosphate aldose-ketose-isomerase (EC 5.3.1.6), encoded by NODE_2_380692_380036.
- alpha-D-Ribose 5-phosphate <=> D-Ribulose5-phosphate in the cytosol. D-ribose-5-phosphate aldose-ketose-isomerase (EC 5.3.1.6), encoded by NODE_2_380692_380036.
- ribose-5-phosphate + Aminofructose 6-phosphate <=> Sedoheptulose7-phosphate + Iminoerythrose 4-phosphate in the cytosol. sedoheptulose-7-phosphate:D-glyceraldehyde-3-phosphate glycolaldehydetransferase (EC 2.2.1.1), encoded by NODE_17_29089_31035 or NODE_2_397503_395548.
- Glyceraldehyde3-phosphate + Sedoheptulose7-phosphate <=> D-fructose-6-phosphate + D-Erythrose4-phosphate in the cytosol. sedoheptulose-7-phosphate:D-glyceraldehyde-3-phosphate glyceronetransferase (EC 2.2.1.2), encoded by NODE_17_28111_29058 or NODE_5_129883_130833.
- beta-D-Glucose 6-phosphate <=> D-fructose-6-phosphate in the cytosol. beta-D-Glucose 6-phosphate ketol-isomerase (EC 5.3.1.9), encoded by NODE_7_24117_25760.
- Glyceraldehyde3-phosphate + 6-O-phosphonato-beta-D-fructofuranose <=> D-Xylulose5-phosphate + D-Erythrose4-phosphate in the cytosol. beta-D-Fructose 6-phosphate:D-glyceraldehyde-3-phosphate glycolaldehyde transferase (EC 2.2.1.1), encoded by NODE_17_29089_31035 or NODE_2_397503_395548.
- TPP + D-Xylulose5-phosphate <=> Glyceraldehyde3-phosphate + 2-(1,2-Dihydroxyethyl)-TPP in the cytosol. D-xylulose-5-phosphate:thiamin diphosphate glycolaldehydetransferase (EC 2.2.1.1), encoded by NODE_17_29089_31035 or NODE_2_397503_395548.
- Glyceraldehyde3-phosphate + Sedoheptulose7-phosphate <=> D-Xylulose5-phosphate + alpha-D-Ribose 5-phosphate in the cytosol. Sedoheptulose-7-phosphate:D-glyceraldehyde-3-phosphate glycolaldehyde transferase (EC 2.2.1.1), encoded by NODE_17_29089_31035 or NODE_2_397503_395548.
- Aminofructose 6-phosphate + alpha-D-Ribose 5-phosphate <=> Sedoheptulose7-phosphate + Iminoerythrose 4-phosphate in the cytosol. sedoheptulose-7-phosphate:D-glyceraldehyde-3-phosphate glycolaldehydetransferase (EC 2.2.1.1), encoded by NODE_17_29089_31035 or NODE_2_397503_395548.
- TPP + Sedoheptulose7-phosphate <=> ribose-5-phosphate + 2-(1,2-Dihydroxyethyl)-TPP in the cytosol. D-Sedoheptulose-7-phosphate:thiamin diphosphate glycolaldehydetransferase (EC 2.2.1.1), encoded by NODE_17_29089_31035 or NODE_2_397503_395548.
- TPP + Sedoheptulose7-phosphate <=> 2-(1,2-Dihydroxyethyl)-TPP + alpha-D-Ribose 5-phosphate in the cytosol. D-Sedoheptulose-7-phosphate:thiamin diphosphate glycolaldehydetransferase (EC 2.2.1.1), encoded by NODE_17_29089_31035 or NODE_2_397503_395548.
- ATP + Acetate <=> ADP + Acetylphosphate in the cytosol. ATP:acetate phosphotransferase (EC 2.7.2.1), encoded by NODE_1_515744_516949 or NODE_1_66355_65156.
- D-glucose-6-phosphate <=> beta-D-Glucose 6-phosphate in the cytosol. alpha-D-Glucose 6-phosphate ketol-isomerase (EC 5.3.1.9), encoded by NODE_7_24117_25760.
- 2-Phospho-D-glycerate <=> H2O + Phosphoenolpyruvate in the cytosol. 2-phospho-D-glycerate hydro-lyase (phosphoenolpyruvate-forming) (EC 4.2.1.11), encoded by NODE_2_188124_186829.
- H+ + ADP + Phosphoenolpyruvate => Pyruvate + ATP in the cytosol. ATP:pyruvate 2-O-phosphotransferase (EC 2.7.1.40), encoded by NODE_1_1493765_1495159 or NODE_1_429451_428036.
- NAD + L-Lactate <=> H+ + Pyruvate + NADH in the cytosol. (S)-Lactate:NAD+ oxidoreductase (EC 1.1.1.27), no gene assigned.
- H+ + Phosphoenolpyruvate + GDP => Pyruvate + GTP in the cytosol. GTP:pyruvate 2-O-phosphotransferase (EC 2.7.1.40), encoded by NODE_1_1493765_1495159 or NODE_1_429451_428036.
- H+ + Phosphoenolpyruvate + CDP => Pyruvate + CTP in the cytosol. CTP:pyruvate 2-O-phosphotransferase (EC 2.7.1.40), encoded by NODE_1_1493765_1495159 or NODE_1_429451_428036.
- H+ + UDP + Phosphoenolpyruvate => Pyruvate + UTP in the cytosol. UTP:pyruvate 2-O-phosphotransferase (EC 2.7.1.40), encoded by NODE_1_1493765_1495159 or NODE_1_429451_428036.
- H+ + Phosphoenolpyruvate + IDP => Pyruvate + ITP in the cytosol. ITP:pyruvate 2-O-phosphotransferase (EC 2.7.1.40), encoded by NODE_1_1493765_1495159 or NODE_1_429451_428036.
- H+ + Phosphoenolpyruvate + dADP => Pyruvate + dATP in the cytosol. dATP:pyruvate 2-O-phosphotransferase (EC 2.7.1.40), encoded by NODE_1_1493765_1495159 or NODE_1_429451_428036.
- H+ + Phosphoenolpyruvate + dGDP => Pyruvate + dGTP in the cytosol. dGTP:pyruvate 2-O-phosphotransferase (EC 2.7.1.40), encoded by NODE_1_1493765_1495159 or NODE_1_429451_428036.
- H+ + Phosphoenolpyruvate + NDP => Pyruvate + NTP in the cytosol. NTP:pyruvate O2-phosphotransferase (EC 2.7.1.40), encoded by NODE_1_1493765_1495159 or NODE_1_429451_428036.
- H2O + DPG => Phosphate + 2 H+ + 3-Phosphoglycerate in the cytosol. 2,3-bisphospho-D-glycerate 2-phosphohydrolase (EC 5.4.2.11, 3.1.3.13), encoded by NODE_12_5776_5069.
- 2-Phospho-D-glycerate <=> 3-Phosphoglycerate in the cytosol. 2-Phospho-D-glycerate 2,3-phosphomutase (EC 5.4.2.12), encoded by NODE_11_88425_89966 or NODE_12_5776_5069 or NODE_8_23679_22138.
- beta-D-Glucose + ATP => H+ + ADP + beta-D-Glucose 6-phosphate in the cytosol. ATP:beta-D-glucose 6-phosphotransferase (EC 2.7.1.1, 2.7.1.2), encoded by NODE_1_1130575_1129706 or NODE_11_149116_148235 or NODE_3_117934_118839.
- NAD + 3-Mercaptolactate <=> H+ + NADH + Mercaptopyruvate in the cytosol. 3-Mercaptolactate:NAD+ oxidoreductase (EC 1.1.1.27), no gene assigned.
- 3-Phospho-D-erythronate <=> H2O + Phosphoenol-4-deoxy-3-tetrulosonate in the cytosol. 3-Phospho-D-erythronate hydro-lyase (EC 4.2.1.11), encoded by NODE_2_188124_186829.
- ATP + ALPHA-D-GLUCOSE => H+ + ADP + 6-O-phosphonato-alpha-D-glucopyranose in the cytosol. ATP:alpha-D-glucose 6-phosphotransferase (EC 2.7.1.1, 2.7.1.2), encoded by NODE_1_1130575_1129706 or NODE_11_149116_148235 or NODE_3_117934_118839.
- 6-O-phosphonato-alpha-D-glucopyranose <=> 6-O-phosphonato-beta-D-fructofuranose in the cytosol. alpha-D-Glucose 6-phosphate ketol-isomerase (EC 5.3.1.9), encoded by NODE_7_24117_25760.

Genes: NODE_1_1493765_1495159, NODE_1_429451_428036, NODE_1_1130575_1129706, NODE_11_149116_148235, NODE_3_117934_118839, NODE_1_515744_516949, NODE_1_66355_65156, NODE_2_188124_186829, NODE_7_24117_25760, NODE_2_380692_380036, NODE_1_591675_590704, NODE_1_852954_851965, NODE_2_395124_394114, NODE_17_29089_31035, NODE_2_397503_395548, NODE_2_394053_392893, NODE_12_5776_5069, NODE_11_88425_89966, NODE_8_23679_22138, NODE_8_268658_269329, NODE_17_28111_29058, NODE_5_129883_130833